Cardiolipin Biosynthesis CL(10:0/i-15:0/i-17:0/i-24:0) (SMP0181601, PW183293)

Organism: Homo sapiens
Category: Metabolic

Summary:
Cardiolipin (CL) is an important component of the inner mitochondrial membrane where it constitutes about 20% of the total lipid composition. It is essential for the optimal function of numerous enzymes that are involved in mitochondrial energy metabolism (Wikipedia). Cardiolipin biosynthesis occurs mainly in the mitochondria, but there also exists an alternative synthesis route for CDP-diacylglycerol that takes place in the endoplasmic reticulum. This second route may supplement this pathway. All membrane-localized enzymes are coloured dark green in the image. First, dihydroxyacetone phosphate (or glycerone phosphate) from glycolysis is used by the cytosolic enzyme glycerol-3-phosphate dehydrogenase [NAD(+)] to synthesize sn-glycerol 3-phosphate. Second, the mitochondrial outer membrane enzyme glycerol-3-phosphate acyltransferase esterifies an acyl-group to the sn-1 position of sn-glycerol 3-phosphate to form 1-acyl-sn-glycerol 3-phosphate (lysophosphatidic acid or LPA). Third, the enzyme 1-acyl-sn-glycerol-3-phosphate acyltransferase converts LPA into phosphatidic acid (PA or 1,2-diacyl-sn-glycerol 3-phosphate) by esterifying an acyl-group to the sn-2 position of the glycerol backbone. PA is then transferred to the inner mitochondrial membrane to continue cardiolipin synthesis. Fourth, magnesium-dependent phosphatidate cytidylyltransferase catalyzes the conversion of PA into CDP-diacylglycerol. Fifth, CDP-diacylglycerol--glycerol-3-phosphate 3-phosphatidyltransferase synthesizes phosphatidylglycerophosphate (PGP). Sixth, phosphatidylglycerophosphatase and protein-tyrosine phosphatase dephosphorylates PGP to form phosphatidylglycerol (PG). Last, cardiolipin synthase catalyzes the synthesis of cardiolipin by transferring a phosphatidyl group from a second CDP-diacylglycerol to PG. It requires a divalent metal cation cofactor.

Reactions among these elements:
1. Dihydroxyacetone phosphate + NADH => Glycerol 3-phosphate + NAD; catalyst: Glycerol-3-phosphate dehydrogenase [NAD(+)], cytoplasmic (GPD1)
2. Decanoyl-CoA + Glycerol 3-phosphate => Coenzyme A + LysoPA(10:0/0:0); catalyst: Glycerol-3-phosphate acyltransferase (GPAM), glycerol-3-phosphate acyltransferase
3. LysoPA(10:0/0:0) + Isopentadecanoyl-CoA => Coenzyme A + PA(10:0/i-15:0); catalyst: 1-Acyl-sn-glycerol-3-phosphate acyltransferase epsilon

Proteins:
Glycerol-3-phosphate dehydrogenase [NAD(+)], cytoplasmic (GPD1, P21695); 1-Acyl-sn-glycerol-3-phosphate acyltransferase epsilon (AGPAT5, Q9NUQ2); Phosphatidate cytidylyltransferase 2 (CDS2, O95674); CDP-diacylglycerol--glycerol-3-phosphate 3-phosphatidyltransferase, mitochondrial (PGS1, Q32NB8); Phosphatidylglycerophosphatase and protein-tyrosine phosphatase 1 (PTPMT1, Q8WUK0); Cardiolipin synthase (CRLS1, Q9UJA2); Glycerol-3-phosphate acyltransferase

Genes in the diagram:
GPAM

Metabolites:
CDP-DG(i-17:0/i-24:0); Coenzyme A; Cytidine monophosphate; Cytidine triphosphate; Decanoyl-CoA; Dihydroxyacetone phosphate; Glycerol 3-phosphate; Hydrogen Ion; Isopentadecanoyl-CoA; LysoPA(10:0/0:0); NAD; NADH; PA(10:0/i-15:0); PG(16:0/16:0); Phosphate; Pyrophosphate; Water

References:
PMID 16678169, PMID 21173190, PMID 22409430, PMID 16460752, PMID 24549054, PMID 7772607, PMID 14702039, PMID 17974005